A KEGG organism pathway
Organism: Temperatibacter marinus (Prokaryotes > Bacteria > Alphaproteobacteria > Temperatibacter) (part 5 of 7)
The steps and any description are KEGG's general ones. This genome's genes are matched to them by orthology.

Further reactions:
3-Oxo-OPC6-CoA <=> OPC4-CoA. OPC4-CoA + Acetyl-CoA <=> CoA + 3-Oxo-OPC6-CoA (R07895, EC 2.3.1.16). Catalysed by acetyl-CoA acyltransferase: QGN29_09125.
3-Oxo-OPC4-CoA <=> (+)-7-Isojasmonic acid CoA. (+)-7-Isojasmonic acid CoA + Acetyl-CoA <=> CoA + 3-Oxo-OPC4-CoA (R07899, EC 2.3.1.16). Catalysed by acetyl-CoA acyltransferase: QGN29_09125.
Acetoacetyl-CoA <=> (R)-3-Hydroxybutanoyl-CoA. (R)-3-Hydroxybutanoyl-CoA + NADP+ <=> Acetoacetyl-CoA + NADPH + H+ (R01977, EC 1.1.1.36). Catalysed by acetoacetyl-CoA reductase: phbB (QGN29_01970).
(2S)-Ethylmalonyl-CoA <=> (2R)-Ethylmalonyl-CoA (R09979, EC 5.1.99.1). Catalysed by methylmalonyl-CoA/ethylmalonyl-CoA epimerase: QGN29_04075, mce.
2-Oxoglutarate <=> L-Glutamate. L-Glutamate + NADP+ + H2O <=> 2-Oxoglutarate + Ammonia + NADPH + H+ (R00248, EC 1.4.1.13). Catalysed by glutamate synthase (NADPH) large chain: gltB (QGN29_03645); glutamate synthase (NADPH) small chain: QGN29_03650.
5'-Methylthioadenosine <=> S-Methyl-5-thio-D-ribose 1-phosphate. 5'-Methylthioadenosine + Orthophosphate <=> Adenine + S-Methyl-5-thio-D-ribose 1-phosphate (R01402, EC 2.4.2.28). Catalysed by purine-nucleoside/S-methyl-5'-thioadenosine phosphorylase / adenosine deaminase: pgeF.
Geranylgeranyl diphosphate <=> Prephytoene diphosphate. 2 Geranylgeranyl diphosphate <=> Diphosphate + Prephytoene diphosphate (R02065, EC 2.5.1.32). Catalysed by 15-cis-phytoene synthase: QGN29_11650.
Prephytoene diphosphate <=> 15-cis-Phytoene. Prephytoene diphosphate <=> Diphosphate + 15-cis-Phytoene (R04218, EC 2.5.1.32). Catalysed by 15-cis-phytoene synthase: QGN29_11650.
trans-Anhydromevalonate 5-phosphate <=> Isopentenyl phosphate. trans-Anhydromevalonate 5-phosphate <=> Isopentenyl phosphate + CO2 (R12895, EC 4.1.1.126). Catalysed by flavin prenyltransferase: QGN29_00050.
5-Aminopentanoate <=> 5-Oxopentanoate. 5-Aminopentanoate + 2-Oxoglutarate <=> 5-Oxopentanoate + L-Glutamate (R02274, EC 2.6.1.48). Catalysed by 4-aminobutyrate aminotransferase / (S)-3-amino-2-methylpropionate transaminase / 5-aminovalerate transaminase: gabT.
5-Oxopentanoate <=> Glutarate. 5-Oxopentanoate + NAD+ + H2O <=> Glutarate + NADH + H+ (R02401, EC 1.2.1.20). Catalysed by succinate-semialdehyde dehydrogenase / glutarate-semialdehyde dehydrogenase: QGN29_01170, QGN29_02120.
Glutaryl-CoA <=> Crotonoyl-CoA. Glutaryl-CoA + Electron-transferring flavoprotein <=> Crotonoyl-CoA + Reduced electron-transferring flavoprotein + CO2 (R02488, EC 1.3.8.6). Catalysed by glutaryl-CoA dehydrogenase: QGN29_01850.
L-Lysine <=> D-Lysine (R00460, EC 5.1.1.10). Catalysed by amino-acid racemase: QGN29_07505.
L-2-Aminoadipate 6-semialdehyde <=> L-2-Aminoadipate (R13037). Catalysed by L-aminoadipate-semialdehyde dehydrogenase: QGN29_08775.
Hydrogenobyrinate a,c diamide <=> Cob(II)yrinate a,c diamide. Hydrogenobyrinate a,c diamide + Cobalt ion + ATP + H2O <=> Cob(II)yrinate a,c diamide + Orthophosphate + ADP + H+ (R05227, EC 6.6.1.2). Catalysed by cobaltochelatase CobS: cobS (QGN29_04520); cobaltochelatase CobT: cobT (QGN29_04525).
2-Phosphoglycolate <=> Glycolate. 2-Phosphoglycolate + H2O <=> Glycolate + Orthophosphate (R01334, EC 3.1.3.18). Catalysed by phosphoglycolate phosphatase: QGN29_08385, QGN29_13655.
Glyoxylate + L-Glutamate <=> 2-Oxoglutarate + Glycine. Glycine + 2-Oxoglutarate <=> Glyoxylate + L-Glutamate (R00372, EC 2.6.1.44). Catalysed by alanine-glyoxylate transaminase / serine-glyoxylate transaminase / serine-pyruvate transaminase: QGN29_07625.
Glyoxylate <=> Glycine. L-Alanine + Glyoxylate <=> Pyruvate + Glycine (R00369, EC 2.6.1.44). Catalysed by alanine-glyoxylate transaminase / serine-glyoxylate transaminase / serine-pyruvate transaminase: QGN29_07625.
Hydroxypyruvate <=> D-Glycerate. D-Glycerate + NADP+ <=> Hydroxypyruvate + NADPH + H+ (R01392, EC 1.1.1.79, 1.1.1.81). Catalysed by glyoxylate/hydroxypyruvate reductase: QGN29_08690.
Demethylmenaquinol <=> Menaquinol. Demethylmenaquinol + S-Adenosyl-L-methionine <=> Menaquinol + S-Adenosyl-L-homocysteine (R09736, EC 2.1.1.163). Catalysed by demethylmenaquinone methyltransferase / 2-methoxy-6-polyprenyl-1,4-benzoquinol methylase: ubiE.
D-Xylulose <=> D-Xylulose 5-phosphate. ATP + D-Xylulose <=> ADP + D-Xylulose 5-phosphate (R01639, EC 2.7.1.17). Catalysed by xylulokinase: xylB (QGN29_04210).
Cob(II)yrinate a,c diamide <=> Adenosyl cobyrinate a,c diamide. 2 ATP + 2 Cob(II)yrinate a,c diamide + [Reduced NADPH---hemoprotein reductase] <=> 2 Triphosphate + 2 Adenosyl cobyrinate a,c diamide + [Oxidized NADPH---hemoprotein reductase] (R12184, EC 2.5.1.17). Catalysed by cob(I)alamin adenosyltransferase: QGN29_06350.
Dimethylbenzimidazole <=> N1-(5-Phospho-alpha-D-ribosyl)-5,6-dimethylbenzimidazole. Nicotinate D-ribonucleotide + Dimethylbenzimidazole <=> Nicotinate + N1-(5-Phospho-alpha-D-ribosyl)-5,6-dimethylbenzimidazole + H+ (R04148, EC 2.4.2.21). Catalysed by nicotinate-nucleotide--dimethylbenzimidazole phosphoribosyltransferase: QGN29_13760.
trans-Cinnamate <=> cis-3-(3-Carboxyethenyl)-3,5-cyclohexadiene-1,2-diol. trans-Cinnamate + Oxygen + NADH + H+ <=> cis-3-(3-Carboxyethenyl)-3,5-cyclohexadiene-1,2-diol + NAD+ (R06783, EC 1.14.12.19). Catalysed by 3-phenylpropionate/trans-cinnamate dioxygenase ferredoxin reductase component: QGN29_00055.
trans-3-Hydroxycinnamate <=> trans-2,3-Dihydroxycinnamate. trans-3-Hydroxycinnamate + Oxygen + NADH + H+ <=> trans-2,3-Dihydroxycinnamate + H2O + NAD+ (R06787, EC 1.14.13.127). Catalysed by 3-(3-hydroxy-phenyl)propionate hydroxylase: QGN29_04295.
Coproporphyrin III <=> Fe-coproporphyrin III. Fe-coproporphyrin III + 2 H+ <=> Coproporphyrin III + Fe2+ (R11329, EC 4.99.1.9). Catalysed by protoporphyrin/coproporphyrin ferrochelatase: hemH.
GDP-mannose <=> GDP-L-galactose (R00889, EC 5.1.3.18). Catalysed by GDP-D-mannose 3', 5'-epimerase: QGN29_03040.
Oxaloacetate <=> L-Aspartate. L-Aspartate + 2-Oxoglutarate <=> Oxaloacetate + L-Glutamate (R00355, EC 2.6.1.1). Catalysed by aspartate aminotransferase: QGN29_02030; aspartate aminotransferase: QGN29_03500.
Glycine <=> 5-Aminolevulinate. Succinyl-CoA + Glycine <=> 5-Aminolevulinate + CoA + CO2 (R00830, EC 2.3.1.37). Catalysed by 5-aminolevulinate synthase: hemA (QGN29_11745).
Anthraniloyl-CoA <=> 2-Methylquinolin-4-ol. Anthraniloyl-CoA + 2 Malonyl-CoA <=> 2-Methylquinolin-4-ol + 3 CO2 + 3 CoA (R12049, EC 2.3.1.-). Catalysed by acyl carrier protein: QGN29_12400.
Indoleglycerol phosphate <=> Indole. Indoleglycerol phosphate <=> Indole + D-Glyceraldehyde 3-phosphate (R02340, EC 4.2.1.20). Catalysed by tryptophan synthase alpha chain: trpA; tryptophan synthase beta chain: trpB.
Acetate <=> Acetyl-CoA. ATP + Acetate + CoA <=> AMP + Diphosphate + Acetyl-CoA (R00235, EC 6.2.1.1). Catalysed by acetyl-CoA synthetase: acs (QGN29_06765), acs (QGN29_09670).
L-Gulonate <=> L-Gulono-1,4-lactone. L-Gulono-1,4-lactone + H2O <=> L-Gulonate (R02933, EC 3.1.1.17). Catalysed by gluconolactonase: QGN29_14245.
5,10-Methylenetetrahydrofolate <=> 5-Methyltetrahydrofolate. 5-Methyltetrahydrofolate + NAD+ <=> 5,10-Methylenetetrahydrofolate + NADH + H+ (R07168, EC 1.5.1.54). Catalysed by methylenetetrahydrofolate reductase (NADH): metF (QGN29_10975).
2-Dehydro-3-deoxy-D-gluconate <=> 2-Dehydro-3-deoxy-6-phospho-D-gluconate. ATP + 2-Dehydro-3-deoxy-D-gluconate <=> ADP + 2-Dehydro-3-deoxy-6-phospho-D-gluconate (R01541, EC 2.7.1.45). Catalysed by 2-dehydro-3-deoxygluconokinase: QGN29_05720.
L-Tryptophan <=> Tryptamine. L-Tryptophan <=> Tryptamine + CO2 (R00685, EC 4.1.1.105, 4.1.1.28). Catalysed by aromatic-L-amino-acid/L-tryptophan decarboxylase: QGN29_06475.
UDP-N-acetyl-alpha-D-glucosamine <=> UDP-2-acetamido-2,6-dideoxy-beta-L-arabino-hexos-4-ulose. UDP-N-acetyl-alpha-D-glucosamine <=> UDP-2-acetamido-2,6-dideoxy-beta-L-arabino-hexos-4-ulose + H2O (R09697, EC 4.2.1.115). Catalysed by UDP-N-acetylglucosamine 4,6-dehydratase: pseB (QGN29_08255).
2-trans,6-trans-Farnesal <=> Farnesoic acid. 2-trans,6-trans-Farnesal + NAD+ + H2O <=> Farnesoic acid + NADH + H+ (R08146, EC 1.2.1.3). Catalysed by aldehyde dehydrogenase (NAD+): QGN29_03480.
Maleamate <=> Maleic acid. Maleic acid + Ammonia <=> Maleamate + H2O (R03540, EC 3.5.1.107). Catalysed by maleamate amidohydrolase: QGN29_03900.
Maleic acid <=> Fumarate (R01087, EC 5.2.1.1). Catalysed by maleate isomerase: QGN29_04000, QGN29_04010.
Starch <=> Maltodextrin. Starch + n H2O <=> (n+1) Maltodextrin (R11261, EC 3.2.1.68). Catalysed by isoamylase: glgX (QGN29_04630).
L-Threonine <=> 2-Oxobutanoate. L-Threonine <=> 2-Oxobutanoate + Ammonia (R00996, EC 4.3.1.19). Catalysed by threonine dehydratase: QGN29_12885, QGN29_13355.
(Gal)1 (GlcNAc)2 (S)1 <=> (Gal)1 (GlcNAc)1 (S)1. G13074 + H2O <=> G01391 + N-Acetyl-D-glucosamine (R07809, EC 3.2.1.52). Catalysed by hexosaminidase: QGN29_06785.
(Gal)1 (GlcNAc)2 (S)2 <=> (Gal)1 (GlcNAc)1 (S)1. G13073 + H2O <=> G01391 + N-Acetyl-D-glucosamine 6-sulfate (R07810, EC 3.2.1.52). Catalysed by hexosaminidase: QGN29_06785.
L-Tryptophan <=> 7-Chloro-L-tryptophan. L-Tryptophan + FADH2 + Cl- + Oxygen + H+ <=> 7-Chloro-L-tryptophan + FAD + 2 H2O (R09570, EC 1.14.19.9). Catalysed by tryptophan 7-halogenase: QGN29_01825, QGN29_04215, QGN29_04220, QGN29_04225, QGN29_04230, QGN29_06795, QGN29_14280.
N-Acetyl-D-mannosamine 6-phosphate <=> N-Acetylneuraminate 9-phosphate. N-Acetylneuraminate 9-phosphate + Orthophosphate <=> N-Acetyl-D-mannosamine 6-phosphate + Phosphoenolpyruvate + H2O (R04435, EC 2.5.1.56). Catalysed by N-acetylneuraminate synthase: QGN29_13535.
L-Tyrosine <=> Tyramine. L-Tyrosine <=> Tyramine + CO2 (R00736, EC 4.1.1.28). Catalysed by aromatic-L-amino-acid/L-tryptophan decarboxylase: QGN29_06475.
Ammonia <=> L-Glutamine. ATP + L-Glutamate + Ammonia <=> ADP + Orthophosphate + L-Glutamine (R00253, EC 6.3.1.2). Catalysed by glutamine synthetase: QGN29_11075, QGN29_11085, glnA (QGN29_12805).
(2R)-3-Sulfolactate <=> 3-Sulfopyruvate. (2R)-3-Sulfolactate + NAD+ <=> 3-Sulfopyruvate + NADH + H+ (R07136, EC 1.1.1.37). Catalysed by malate dehydrogenase: mdh.
Propanoyl-CoA <=> Propenoyl-CoA. Electron-transferring flavoprotein + Propanoyl-CoA <=> Reduced electron-transferring flavoprotein + Propenoyl-CoA (R04432, EC 1.3.8.1). Catalysed by butyryl-CoA dehydrogenase: QGN29_12190.
3-Oxopropanoate <=> Acetyl-CoA. 3-Oxopropanoate + CoA + NAD+ <=> Acetyl-CoA + CO2 + NADH + H+ (R00705, EC 1.2.1.18, 1.2.1.27). Catalysed by malonate-semialdehyde dehydrogenase (acetylating) / methylmalonate-semialdehyde dehydrogenase: QGN29_08000.
3-Oxopropanoate <=> Acetyl-CoA. 3-Oxopropanoate + CoA + NADP+ <=> Acetyl-CoA + CO2 + NADPH + H+ (R00706, EC 1.2.1.18). Catalysed by malonate-semialdehyde dehydrogenase (acetylating) / methylmalonate-semialdehyde dehydrogenase: QGN29_08000.
Palmitoyl-CoA <=> 3-Dehydrosphinganine. Palmitoyl-CoA + L-Serine <=> 3-Dehydrosphinganine + CoA + CO2 (R01281, EC 2.3.1.50). Catalysed by serine palmitoyltransferase: QGN29_10160.
5-Carboxymethyl-2-hydroxymuconate <=> 5-Carboxy-2-oxohept-3-enedioate (R04379, EC 5.3.3.10). Catalysed by 5-carboxymethyl-2-hydroxymuconate isomerase: QGN29_13220.
Acetoacetate <=> (R)-3-Hydroxybutanoate. (R)-3-Hydroxybutanoate + NAD+ <=> Acetoacetate + NADH + H+ (R01361, EC 1.1.1.30). Catalysed by 3-hydroxybutyrate dehydrogenase: QGN29_13635.
dTDP-4-oxo-6-deoxy-D-glucose <=> dTDP-3,4-dioxo-2,6-dideoxy-D-glucose. dTDP-4-oxo-6-deoxy-D-glucose <=> dTDP-3,4-dioxo-2,6-dideoxy-D-glucose + H2O (R05518, EC 4.2.1.159). Catalysed by dTDP-4-dehydro-6-deoxy-alpha-D-glucopyranose 2,3-dehydratase: QGN29_06855.
L-Serine <=> Pyruvate. L-Serine <=> Pyruvate + Ammonia (R00220, EC 4.3.1.17, 4.3.1.19). Catalysed by L-serine dehydratase: QGN29_02915; threonine dehydratase: QGN29_12885, QGN29_13355.
3-Aminopropanal <=> beta-Alanine. 3-Aminopropanal + NAD+ + H2O <=> beta-Alanine + NADH + H+ (R00904, EC 1.2.1.3). Catalysed by aldehyde dehydrogenase (NAD+): QGN29_03480.
8-Amino-7-(carboxyamino)nonanoate <=> Dethiobiotin. 8-Amino-7-(carboxyamino)nonanoate + ATP <=> Dethiobiotin + ADP + Orthophosphate (R12934, EC 6.3.3.3). Catalysed by dethiobiotin synthetase: bioD.
1D-myo-Inositol 3-phosphate <=> myo-Inositol. 1D-myo-Inositol 3-phosphate + H2O <=> myo-Inositol + Orthophosphate (R01187, EC 3.1.3.25). Catalysed by myo-inositol-1(or 4)-monophosphatase: QGN29_08880, QGN29_14120.
Agmatine <=> Putrescine. Agmatine + H2O <=> Putrescine + Urea (R01157, EC 3.5.3.11). Catalysed by agmatinase: speB (QGN29_11065).
N4-Acetylaminobutanal <=> 4-Acetamidobutanoate. N4-Acetylaminobutanal + NAD+ + H2O <=> 4-Acetamidobutanoate + NADH + H+ (R05050, EC 1.2.1.3). Catalysed by aldehyde dehydrogenase (NAD+): QGN29_03480.
gamma-L-Glutamylputrescine <=> gamma-Glutamyl-gamma-aminobutyraldehyde. gamma-L-Glutamylputrescine + H2O + Oxygen <=> gamma-Glutamyl-gamma-aminobutyraldehyde + Ammonia + Hydrogen peroxide (R07415, EC 1.4.3.-). Catalysed by gamma-glutamylputrescine oxidase: QGN29_11090.
5-Hydroxy-L-tryptophan <=> Serotonin. 5-Hydroxy-L-tryptophan <=> Serotonin + CO2 (R02701, EC 4.1.1.28). Catalysed by aromatic-L-amino-acid/L-tryptophan decarboxylase: QGN29_06475.
3,4-Dihydroxy-L-phenylalanine <=> Dopamine. 3,4-Dihydroxy-L-phenylalanine <=> Dopamine + CO2 (R02080, EC 4.1.1.28). Catalysed by aromatic-L-amino-acid/L-tryptophan decarboxylase: QGN29_06475.
1-Acyl-sn-glycerol 3-phosphate <=> Phosphatidate. Phosphatidate + CoA <=> 1-Acyl-sn-glycerol 3-phosphate + Acyl-CoA (R02241, EC 2.3.1.51). Catalysed by 1-acyl-sn-glycerol-3-phosphate acyltransferase: QGN29_07060.
(S)-1-Pyrroline-5-carboxylate <=> L-Proline. L-Proline + NAD+ <=> (S)-1-Pyrroline-5-carboxylate + NADH + H+ (R01248, EC 1.5.1.2). Catalysed by pyrroline-5-carboxylate reductase: proC.
dTDP-4-oxo-6-deoxy-D-glucose <=> dTDP-4-amino-4,6-dideoxy-D-galactose. dTDP-4-amino-4,6-dideoxy-D-galactose + 2-Oxoglutarate <=> dTDP-4-oxo-6-deoxy-D-glucose + L-Glutamate (R04438, EC 2.6.1.59). Catalysed by dTDP-4-amino-4,6-dideoxygalactose transaminase: rffA (QGN29_02365).
Prephenate <=> 3-(4-Hydroxyphenyl)pyruvate. Prephenate + NAD+ <=> 3-(4-Hydroxyphenyl)pyruvate + CO2 + NADH + H+ (R01728, EC 1.3.1.12). Catalysed by cyclohexadieny/prephenate dehydrogenase: QGN29_06505.
L-Arogenate <=> L-Tyrosine. L-Arogenate + NAD+ <=> L-Tyrosine + CO2 + NADH + H+ (R00732, EC 1.3.1.43). Catalysed by cyclohexadieny/prephenate dehydrogenase: QGN29_06505.
L-Ornithine <=> D-Ornithine (R00672, EC 5.1.1.10). Catalysed by amino-acid racemase: QGN29_07505.
L-Arogenate <=> L-Phenylalanine. L-Arogenate <=> L-Phenylalanine + H2O + CO2 (R00691, EC 4.2.1.51). Catalysed by prephenate dehydratase: QGN29_02885.
Sphingosine 1-phosphate <=> Ethanolamine phosphate. Sphingosine 1-phosphate <=> Ethanolamine phosphate + Hexadecenal (R06516, EC 4.1.2.27). Catalysed by sphinganine-1-phosphate aldolase: QGN29_00915.
Starch <=> D-Glucose 1-phosphate. Starch + Orthophosphate <=> Amylose + D-Glucose 1-phosphate (R02111, EC 2.4.1.1). Catalysed by 4-alpha-glucanotransferase: malQ (QGN29_07860).
D-Arginine <=> 5-Guanidino-2-oxopentanoate. D-Arginine + Acceptor + H2O <=> 5-Guanidino-2-oxopentanoate + Ammonia + Reduced acceptor (R11018, EC 1.4.99.6). Catalysed by D-arginine dehydrogenase: QGN29_01800.
Hexadecanoic acid <=> Palmitoyl-CoA. ATP + Hexadecanoic acid + CoA <=> AMP + Palmitoyl-CoA + Diphosphate (R01280, EC 6.2.1.3). Catalysed by long-chain-fatty-acid---CoA ligase: QGN29_05485, QGN29_10380.
Ubiquinone + NADH + H+ => Ubiquinol + NAD+. Ubiquinone + NADH + H+ + 4 H+ <=> Ubiquinol + NAD+ + 4 H+ (R11945, EC 7.1.1.2). Catalysed by NADH-quinone oxidoreductase subunit E: nuoE (QGN29_12710); NADH-quinone oxidoreductase subunit F: nuoF (QGN29_12705); NADH-quinone oxidoreductase subunit G: nuoG (QGN29_12700); NADH-quinone oxidoreductase subunit H: nuoH (QGN29_12695); NADH-quinone oxidoreductase subunit I: nuoI (QGN29_12690); NADH-quinone oxidoreductase subunit J: QGN29_12685; NADH-quinone oxidoreductase subunit K: nuoK (QGN29_12680); NADH-quinone oxidoreductase subunit L: nuoL (QGN29_12675); NADH-quinone oxidoreductase subunit M: QGN29_12670; NADH-quinone oxidoreductase subunit N: nuoN (QGN29_12665).
D-Ribose 5-phosphate <=> 5-Phospho-alpha-D-ribose 1-diphosphate. ATP + D-Ribose 5-phosphate <=> AMP + 5-Phospho-alpha-D-ribose 1-diphosphate (R01049, EC 2.7.6.1). Catalysed by ribose-phosphate pyrophosphokinase: QGN29_08845.
2-Oxoadipate <=> Glutaryl-CoA. 2-Oxoadipate + CoA + NAD+ <=> Glutaryl-CoA + CO2 + NADH + H+ (R01933, EC 1.2.1.-). Catalysed by dihydrolipoyl dehydrogenase: lpdA; 2-oxoglutarate dehydrogenase E2 component (dihydrolipoamide succinyltransferase): odhB.
Malonyl-[acyl-carrier protein] + Hexadecanoyl-[acp] <=> 3-Oxostearoyl-[acp]. Hexadecanoyl-[acp] + Malonyl-[acyl-carrier protein] <=> 3-Oxostearoyl-[acp] + Acyl-carrier protein + CO2 (R07762, EC 2.3.1.179). Catalysed by 3-oxoacyl-[acyl-carrier-protein] synthase II: fabF.
3-Oxostearoyl-[acp] <=> (3R)-3-Hydroxyoctadecanoyl-[acyl-carrier protein]. 3-Oxostearoyl-[acp] + NADPH + H+ <=> (3R)-3-Hydroxyoctadecanoyl-[acyl-carrier protein] + NADP+ (R07763, EC 1.1.1.100). Catalysed by 3-oxoacyl-[acyl-carrier protein] reductase: QGN29_05710, QGN29_05810, QGN29_12150, fabG.
(2E)-Octadecenoyl-[acp] <=> Octadecanoyl-[acyl-carrier protein]. (2E)-Octadecenoyl-[acp] + NADH + H+ <=> Octadecanoyl-[acyl-carrier protein] + NAD+ (R07765, EC 1.3.1.9). Catalysed by enoyl-[acyl-carrier protein] reductase I: QGN29_10325; enoyl-[acyl-carrier protein] reductase II: QGN29_07340.
Retinol <=> Retinal. Retinol + NAD+ <=> Retinal + NADH + H+ (R02124, EC 1.1.1.1). Catalysed by S-(hydroxymethyl)glutathione dehydrogenase / alcohol dehydrogenase: QGN29_06315.
CoA <=> Acyl-carrier protein. CoA + Apo-[acyl-carrier protein] <=> Adenosine 3',5'-bisphosphate + Acyl-carrier protein (R01625, EC 2.7.8.-). Catalysed by 4'-phosphopantetheinyl transferase: QGN29_07965.
Pantetheine 4'-phosphate <=> Dephospho-CoA. Dephospho-CoA + H2O <=> Pantetheine 4'-phosphate + AMP (R03036, EC 3.6.1.9). Catalysed by nucleoside triphosphate diphosphatase: mazG (QGN29_11850).
Acetoacetyl-CoA <=> (S)-3-Hydroxybutanoyl-CoA. (S)-3-Hydroxybutanoyl-CoA + NADP+ <=> Acetoacetyl-CoA + NADPH + H+ (R01976, EC 1.1.1.157). Catalysed by 3-hydroxybutyryl-CoA dehydrogenase: QGN29_06365.
(S)-3-Hydroxybutanoyl-CoA <=> (R)-3-Hydroxybutanoyl-CoA (R03276, EC 5.1.2.3). Catalysed by 3-hydroxyacyl-CoA dehydrogenase / enoyl-CoA hydratase / 3-hydroxybutyryl-CoA epimerase: QGN29_06100.
(R)-3-Hydroxybutanoyl-CoA <=> Poly-beta-hydroxybutyrate. n (R)-3-Hydroxybutanoyl-CoA <=> Poly-beta-hydroxybutyrate + n CoA (R04254, EC 2.3.1.304). Catalysed by poly[(R)-3-hydroxyalkanoate] polymerase subunit PhaC: QGN29_07540, phaC (QGN29_10235).
Poly-beta-hydroxybutyrate <=> (R)-3-((R)-3-Hydroxybutanoyloxy)butanoate. Poly-beta-hydroxybutyrate + H2O <=> Poly[(R)-3-hydroxybutanoate]x + (R)-3-((R)-3-Hydroxybutanoyloxy)butanoate (R05118, EC 3.1.1.75). Catalysed by poly(3-hydroxybutyrate) depolymerase: phaZ (QGN29_00025).
3-Oxopropanoate <=> beta-Alanine. L-Alanine + 3-Oxopropanoate <=> Pyruvate + beta-Alanine (R00907, EC 2.6.1.18). Catalysed by beta-alanine--pyruvate transaminase: QGN29_07130.
3-Oxopropanoate <=> beta-Alanine. beta-Alanine + 2-Oxoglutarate <=> 3-Oxopropanoate + L-Glutamate (R00908, EC 2.6.1.19). Catalysed by 4-aminobutyrate aminotransferase / (S)-3-amino-2-methylpropionate transaminase / 5-aminovalerate transaminase: gabT.
Propanoyl-CoA <=> 2-Methylacetoacetyl-CoA. Propanoyl-CoA + Acetyl-CoA <=> CoA + 2-Methylacetoacetyl-CoA (R00927, EC 2.3.1.16). Catalysed by acetyl-CoA acyltransferase: QGN29_09125.
L-Glutamate <=> L-Glutamine. L-Glutamine + H2O <=> L-Glutamate + Ammonia (R00256, EC 3.5.1.2, 6.3.5.5). Catalysed by carbamoyl-phosphate synthase large subunit: carB; carbamoyl-phosphate synthase small subunit: carA; phosphoribosylformylglycinamidine synthase subunit PurQ / glutaminase: purQ.
L-Glutamate <=> D-Glutamate (R00260, EC 5.1.1.3). Catalysed by glutamate racemase: murI (QGN29_13895).
2-Oxoglutarate <=> L-Glutamate. 2 L-Glutamate + NADP+ <=> L-Glutamine + 2-Oxoglutarate + NADPH + H+ (R00114, EC 1.4.1.13). Catalysed by glutamate synthase (NADPH) large chain: gltB; glutamate synthase (NADPH) small chain: QGN29_03650.
L-Glutamate <=> (S)-1-Pyrroline-5-carboxylate. (S)-1-Pyrroline-5-carboxylate + NAD+ + 2 H2O <=> L-Glutamate + NADH + H+ (R00707, EC 1.2.1.88). Catalysed by RHH-type transcriptional regulator, proline utilization regulon repressor / proline dehydrogenase / delta 1-pyrroline-5-carboxylate dehydrogenase: putA.
2-Oxoglutarate <=> L-Glutamate. L-Glutamate + NAD+ + H2O <=> 2-Oxoglutarate + Ammonia + NADH + H+ (R00243, EC 1.4.1.2). Catalysed by glutamate dehydrogenase: QGN29_05475.
Glyoxylate <=> Glycolate. Glycolate + NADP+ <=> Glyoxylate + NADPH + H+ (R00465, EC 1.1.1.79). Catalysed by glyoxylate/hydroxypyruvate reductase: QGN29_08690.
(4R)-4-Hydroxy-2-oxoglutarate <=> L-erythro-4-Hydroxyglutamate. L-erythro-4-Hydroxyglutamate + 2-Oxoglutarate <=> (4R)-4-Hydroxy-2-oxoglutarate + L-Glutamate (R05052, EC 2.6.1.1). Catalysed by aspartate aminotransferase: QGN29_02030; aspartate aminotransferase: QGN29_03500.
L-erythro-4-Hydroxyglutamate <=> L-1-Pyrroline-3-hydroxy-5-carboxylate. L-1-Pyrroline-3-hydroxy-5-carboxylate + NAD+ + 2 H2O <=> L-erythro-4-Hydroxyglutamate + NADH + H+ (R04444, EC 1.2.1.88). Catalysed by RHH-type transcriptional regulator, proline utilization regulon repressor / proline dehydrogenase / delta 1-pyrroline-5-carboxylate dehydrogenase: putA.
L-erythro-4-Hydroxyglutamate <=> L-1-Pyrroline-3-hydroxy-5-carboxylate. L-1-Pyrroline-3-hydroxy-5-carboxylate + NADP+ + 2 H2O <=> L-erythro-4-Hydroxyglutamate + NADPH + H+ (R04445, EC 1.2.1.88). Catalysed by RHH-type transcriptional regulator, proline utilization regulon repressor / proline dehydrogenase / delta 1-pyrroline-5-carboxylate dehydrogenase: putA.
L-erythro-4-Hydroxyglutamate <=> L-4-Hydroxyglutamate semialdehyde. L-erythro-4-Hydroxyglutamate + NADH + H+ <=> L-4-Hydroxyglutamate semialdehyde + NAD+ + H2O (R05051, EC 1.2.1.88). Catalysed by RHH-type transcriptional regulator, proline utilization regulon repressor / proline dehydrogenase / delta 1-pyrroline-5-carboxylate dehydrogenase: putA.
(4R)-4-Hydroxy-2-oxoglutarate <=> L-erythro-4-Hydroxyglutamate. D-Aspartate + (4R)-4-Hydroxy-2-oxoglutarate <=> Oxaloacetate + L-erythro-4-Hydroxyglutamate (R05053, EC 2.6.1.21). Catalysed by D-alanine transaminase: QGN29_07955.
L-Serine + Glyoxylate <=> Glycine + Hydroxypyruvate. L-Serine + Pyruvate <=> Hydroxypyruvate + L-Alanine (R00585, EC 2.6.1.51). Catalysed by alanine-glyoxylate transaminase / serine-glyoxylate transaminase / serine-pyruvate transaminase: QGN29_07625.
Glycine <=> L-2-Amino-3-oxobutanoic acid. Acetyl-CoA + Glycine <=> CoA + L-2-Amino-3-oxobutanoic acid (R00371, EC 2.3.1.29). Catalysed by glycine C-acetyltransferase: QGN29_08340.
L-Threonine <=> L-2-Amino-3-oxobutanoic acid. L-Threonine + NAD+ <=> L-2-Amino-3-oxobutanoic acid + NADH + H+ (R01465, EC 1.1.1.103). Catalysed by threonine 3-dehydrogenase: tdh (QGN29_08335).
alpha-Aminopropiononitrile <=> Alanine. alpha-Aminopropiononitrile + 2 H2O <=> Alanine + Ammonia (R03542, EC 3.5.5.1). Catalysed by nitrilase: QGN29_14180.
gamma-Amino-gamma-cyanobutanoate <=> Glutamate. gamma-Amino-gamma-cyanobutanoate + 2 H2O <=> Glutamate + Ammonia (R01887, EC 3.5.5.1). Catalysed by nitrilase: QGN29_14180.
Pyruvate <=> (S)-Lactate. (S)-Lactate + 2 Ferricytochrome c <=> Pyruvate + 2 Ferrocytochrome c + 2 H+ (R00196, EC 1.1.2.3). Catalysed by L-lactate dehydrogenase (cytochrome): QGN29_13160.
Acetate <=> Acetyl adenylate. ATP + Acetate <=> Diphosphate + Acetyl adenylate (R00316, EC 6.2.1.1). Catalysed by acetyl-CoA synthetase: acs.
Acetyl adenylate <=> Acetyl-CoA. Acetyl adenylate + CoA <=> AMP + Acetyl-CoA (R00236, EC 6.2.1.1). Catalysed by acetyl-CoA synthetase: acs.
Acetaldehyde <=> Acetate. Acetaldehyde + NAD+ + H2O <=> Acetate + NADH + H+ (R00710, EC 1.2.1.3). Catalysed by aldehyde dehydrogenase (NAD+): QGN29_03480.
alpha-D-Ribose 1,2-cyclic phosphate 5-phosphate <=> D-Ribose 1,5-bisphosphate. alpha-D-Ribose 1,2-cyclic phosphate 5-phosphate + H2O <=> D-Ribose 1,5-bisphosphate (R10205, EC 3.1.4.55). Catalysed by phosphoribosyl 1,2-cyclic phosphate phosphodiesterase: QGN29_11895.
Pyruvate <=> (R)-Lactate. (R)-Lactate + 2 Ferricytochrome c <=> Pyruvate + 2 Ferrocytochrome c + 2 H+ (R00197, EC 1.1.2.4). Catalysed by D-lactate dehydrogenase (cytochrome): QGN29_03820.
Acetyl phosphate <=> Acetate. Acetyl phosphate + H2O <=> Acetate + Orthophosphate (R00317, EC 3.6.1.7). Catalysed by acylphosphatase: QGN29_08415.
Pyruvate <=> L-Cysteine. L-Cysteine + H2O <=> Hydrogen sulfide + Pyruvate + Ammonia (R00782, EC 4.4.1.13). Catalysed by cysteine-S-conjugate beta-lyase: metC.
L-Cystine <=> Thiocysteine. L-Cystine + H2O <=> Pyruvate + Ammonia + Thiocysteine (R02408, EC 4.4.1.13). Catalysed by cysteine-S-conjugate beta-lyase: metC.
L-Cysteate <=> 3-Sulfopyruvate. L-Cysteate + 2-Oxoglutarate <=> 3-Sulfopyruvate + L-Glutamate (R02433, EC 2.6.1.1). Catalysed by aspartate aminotransferase: QGN29_02030; aspartate aminotransferase: QGN29_03500.
Pyruvate <=> D-Alanine. D-Alanine + 2-Oxoglutarate <=> Pyruvate + D-Glutamate (R01148, EC 2.6.1.21). Catalysed by D-alanine transaminase: QGN29_07955.
D-Alanine <=> D-Alanyl-D-alanine. ATP + 2 D-Alanine <=> ADP + Orthophosphate + D-Alanyl-D-alanine (R01150, EC 6.3.2.4). Catalysed by D-alanine-D-alanine ligase: QGN29_04365.
Pyruvate <=> D-Alanine. D-Amino acid + Pyruvate <=> 2-Oxo acid + D-Alanine (R01344, EC 2.6.1.21). Catalysed by D-alanine transaminase: QGN29_07955.
Pyruvate <=> Mercaptopyruvate. Mercaptopyruvate + Thioredoxin <=> Hydrogen sulfide + Pyruvate + Thioredoxin disulfide (R03105, EC 2.8.1.2). Catalysed by thiosulfate/3-mercaptopyruvate sulfurtransferase: QGN29_13625.
L-Cysteine <=> D-Cysteine (R00903, EC 5.1.1.10). Catalysed by amino-acid racemase: QGN29_07505.
3-Sulfinylpyruvate <=> 3-Sulfino-L-alanine. 3-Sulfino-L-alanine + 2-Oxoglutarate <=> 3-Sulfinylpyruvate + L-Glutamate (R02619, EC 2.6.1.1). Catalysed by aspartate aminotransferase: QGN29_02030; aspartate aminotransferase: QGN29_03500.
L-Cysteine + [Enzyme]-cysteine <=> [Enzyme]-S-sulfanylcysteine. [Enzyme]-cysteine + L-Cysteine <=> [Enzyme]-S-sulfanylcysteine + L-Alanine (R07460, EC 2.8.1.7). Catalysed by cysteine desulfurase: QGN29_11660, QGN29_11665.
Mercaptopyruvate <=> L-Cysteine. L-Cysteine + 2-Oxoglutarate <=> Mercaptopyruvate + Glutamate (R00896, EC 2.6.1.1). Catalysed by aspartate aminotransferase: QGN29_02030; aspartate aminotransferase: QGN29_03500.
Phosphoenolpyruvate <=> Pyruvate. Nucleoside triphosphate + Pyruvate <=> NDP + Phosphoenolpyruvate (R02320, EC 2.7.1.40). Catalysed by pyruvate kinase: pyk.
Oxaloacetate <=> L-Aspartate. L-Aspartate + H2O + Oxygen <=> Oxaloacetate + Ammonia + Hydrogen peroxide (R00357, EC 1.4.3.16). Catalysed by L-aspartate oxidase: nadB.
Glyoxylate <=> Glycolate. Glycolate + NAD+ <=> Glyoxylate + NADH + H+ (R00717, EC 1.1.1.26). Catalysed by glyoxylate reductase: QGN29_07280.
2-Oxoglutarate <=> Succinyl-CoA. 2-Oxoglutarate + CoA + NAD+ <=> Succinyl-CoA + CO2 + NADH + H+ (R08549, EC 1.2.1.105). Catalysed by 2-oxoglutarate dehydrogenase E1 component: QGN29_08725; dihydrolipoyl dehydrogenase: lpdA; 2-oxoglutarate dehydrogenase E2 component (dihydrolipoamide succinyltransferase): odhB.
D-Glutamate <=> D-Glutamine. D-Glutamine + H2O <=> D-Glutamate + Ammonia (R01579, EC 3.5.1.2). Catalysed by phosphoribosylformylglycinamidine synthase subunit PurQ / glutaminase: purQ.
L-Glutamine <=> D-Glutamine (R00579, EC 5.1.1.10). Catalysed by amino-acid racemase: QGN29_07505.
5'-Methylthioadenosine <=> 5'-S-Methyl-5'-thioinosine. 5'-Methylthioadenosine + H2O <=> 5'-S-Methyl-5'-thioinosine + Ammonia (R09660, EC 3.5.4.31). Catalysed by 5-methylthioadenosine/S-adenosylhomocysteine deaminase: QGN29_02045.
2-Methylpropanoyl-CoA <=> 2-Methylprop-2-enoyl-CoA. 2-Methylpropanoyl-CoA + Acceptor <=> 2-Methylprop-2-enoyl-CoA + Reduced acceptor (R02661, EC 1.3.8.1, 1.3.8.7). Catalysed by butyryl-CoA dehydrogenase: QGN29_12190; acyl-CoA dehydrogenase: QGN29_09695.
2-Methylprop-2-enoyl-CoA <=> (S)-3-Hydroxyisobutyryl-CoA. 2-Methylprop-2-enoyl-CoA + H2O <=> (S)-3-Hydroxyisobutyryl-CoA (R04224, EC 4.2.1.17). Catalysed by enoyl-CoA hydratase: QGN29_05360; 3-hydroxyacyl-CoA dehydrogenase / enoyl-CoA hydratase / 3-hydroxybutyryl-CoA epimerase: QGN29_06100.
(S)-3-Hydroxyisobutyrate <=> (S)-Methylmalonate semialdehyde. (S)-3-Hydroxyisobutyrate + NAD+ <=> (S)-Methylmalonate semialdehyde + NADH + H+ (R05066, EC 1.1.1.31). Catalysed by 3-hydroxyisobutyrate dehydrogenase: mmsB (QGN29_08020).
(S)-Methylmalonate semialdehyde <=> Propanoyl-CoA. (S)-Methylmalonate semialdehyde + CoA + NAD+ <=> Propanoyl-CoA + CO2 + NADH + H+ (R00935, EC 1.2.1.27). Catalysed by malonate-semialdehyde dehydrogenase (acetylating) / methylmalonate-semialdehyde dehydrogenase: QGN29_08000.
(S)-Methylmalonate semialdehyde <=> Methylmalonate. (S)-Methylmalonate semialdehyde + NAD+ + H2O <=> Methylmalonate + NADH + H+ (R03869, EC 1.2.1.3). Catalysed by aldehyde dehydrogenase (NAD+): QGN29_03480.
(S)-Methylmalonate semialdehyde <=> L-3-Aminoisobutanoate. L-Alanine + (S)-Methylmalonate semialdehyde <=> Pyruvate + L-3-Aminoisobutanoate (R04187, EC 2.6.1.18). Catalysed by beta-alanine--pyruvate transaminase: QGN29_07130.
(S)-Methylmalonate semialdehyde <=> L-3-Aminoisobutanoate. L-3-Aminoisobutanoate + 2-Oxoglutarate <=> (S)-Methylmalonate semialdehyde + L-Glutamate (R04188, EC 2.6.1.22). Catalysed by 4-aminobutyrate aminotransferase / (S)-3-amino-2-methylpropionate transaminase / 5-aminovalerate transaminase: gabT.

This pathway is Metabolic pathways - Temperatibacter marinus.
KEGG pathway tmk01100
